KB18 (AGStecher/OMM12-Resource): L-homocysteine biosynthesis
Organism: Acutalibacter muris
3 reactions and 3 genes.

1. O-acetyl-L-homoserine:methanethiol 3-amino-3-carboxypropyltransferase (rxn00453_c0), EC 2.5.1.49
   MTTL + O-Acetyl-L-homoserine -> H+ + L-Methionine + Acetate  (cytosol)
   Genes: QQR29007_1 or QQR29623_1

2. O-acetyl-L-homoserine:hydrogen sulfide S-(3-amino-3-carboxypropyl)transferase (rxn00952_c0), EC 2.5.1.49
   O-Acetyl-L-homoserine + H2S -> Acetate + Homocysteine  (cytosol)
   Genes: QQR29007_1 or QQR29623_1

3. O3-acetyl-L-serine:thiosulfate 2-amino-2-carboxyethyltransferase (reducing, L-cysteine-forming) (rxn05733_c0), EC 2.5.1.49
   O-Acetyl-L-serine + H2S2O3 + trdrd -> H+ + Acetate + L-Cysteine + Sulfite + trdox  (cytosol)
   Genes: QQR28586_1 or QQR29007_1 or QQR29623_1